# Cardiolipin Biosynthesis CL(8:0/10:0/a-17:0/18:0) (SMP0226548)

Organism: Homo sapiens
Category: Metabolite Pathway / Metabolic

## Summary
Cardiolipin (CL) is an important component of the inner mitochondrial membrane where it constitutes about 20% of the total lipid composition. It is essential for the optimal function of numerous enzymes that are involved in mitochondrial energy metabolism (Wikipedia). Cardiolipin biosynthesis occurs mainly in the mitochondria, but there also exists an alternative synthesis route for CDP-diacylglycerol that takes place in the endoplasmic reticulum. This second route may supplement this pathway. All membrane-localized enzymes are coloured dark green in the image. First, dihydroxyacetone phosphate (or glycerone phosphate) from glycolysis is used by the cytosolic enzyme glycerol-3-phosphate dehydrogenase [NAD(+)] to synthesize sn-glycerol 3-phosphate. Second, the mitochondrial outer membrane enzyme glycerol-3-phosphate acyltransferase esterifies an acyl-group to the sn-1 position of sn-glycerol 3-phosphate to form 1-acyl-sn-glycerol 3-phosphate (lysophosphatidic acid or LPA). Third, the enzyme 1-acyl-sn-glycerol-3-phosphate acyltransferase converts LPA into phosphatidic acid (PA or 1,2-diacyl-sn-glycerol 3-phosphate) by esterifying an acyl-group to the sn-2 position of the glycerol backbone. PA is then transferred to the inner mitochondrial membrane to continue cardiolipin synthesis. Fourth, magnesium-dependent phosphatidate cytidylyltransferase catalyzes the conversion of PA into CDP-diacylglycerol. Fifth, CDP-diacylglycerol--glycerol-3-phosphate 3-phosphatidyltransferase synthesizes phosphatidylglycerophosphate (PGP). Sixth, phosphatidylglycerophosphatase and protein-tyrosine phosphatase dephosphorylates PGP to form phosphatidylglycerol (PG). Last, cardiolipin synthase catalyzes the synthesis of cardiolipin by transferring a phosphatidyl group from a second CDP-diacylglycerol to PG. It requires a divalent metal cation cofactor.

## References
PMID 16678169, PMID 21173190, PMID 22409430, PMID 18238778, PMID 24549054, PMID 7772607, PMID 14702039